Aliivibrio_sp_A16_bc60_testmultiplegenomes (TheMEMOLab/SalmonMicrobialGenomeAtlas_SMGA): Biotin metabolism
Organism: an organism or community that the file does not name
8 reactions and 7 genes.

1. 8-amino-7-oxononanoate synthase (AOXSr), EC 2.3.1.47
   L-alanine + H+ + Pimeloyl-CoA <=> 8-Amino-7-oxononanoate + CO2 + CoA  (cytosol)
   Genes: Aliivibrio_sp._A16_bc60__testmultiplegenomes.RAST.CDS.4102

2. adenosylmethionine-8-amino-7-oxononanoate transaminase (AMAOTr), EC 2.6.1.62
   8-Amino-7-oxononanoate + S-Adenosyl-L-methionine <=> S-Adenosyl-4-methylthio-2-oxobutanoate + 7,8-Diaminononanoate  (cytosol)
   Genes: Aliivibrio_sp._A16_bc60__testmultiplegenomes.RAST.CDS.4104

3. dethiobiotin synthase (DBTS), EC 6.3.3.3
   ATP + CO2 + 7,8-Diaminononanoate => ADP + Dethiobiotin + 3 H+ + phosphate  (cytosol)
   Genes: Aliivibrio_sp._A16_bc60__testmultiplegenomes.RAST.CDS.4100

4. biotin-[acetyl-CoA-carboxylase] ligase, irreversible (BACCLi)
   Biotinyl-5-AMP + Diphosphate => ATP + Biotin + H+  (cytosol)
   Genes: Aliivibrio_sp._A16_bc60__testmultiplegenomes.RAST.CDS.470

5. Biotin sulfoxide reductase (BSORx)
   d-biotin d-sulfoxide + H+ + NADH => Biotin + H2O + NAD+  (cytosol)
   Genes: Aliivibrio_sp._A16_bc60__testmultiplegenomes.RAST.CDS.2845 or Aliivibrio_sp._A16_bc60__testmultiplegenomes.RAST.CDS.2845 or Aliivibrio_sp._A16_bc60__testmultiplegenomes.RAST.CDS.2845

6. Biotin sulfoxide reductase (BSORy), EC 1.-.-.-
   d-biotin d-sulfoxide + H+ + NADPH => Biotin + H2O + NADP+  (cytosol)
   Genes: Aliivibrio_sp._A16_bc60__testmultiplegenomes.RAST.CDS.2845 or Aliivibrio_sp._A16_bc60__testmultiplegenomes.RAST.CDS.2845

7. Holocarboxylase Synthestase (Biotin Protein Ligase) (BTNPL)
   Apocarboxylase (Lys residue) + Biotinyl-5-AMP => AMP + Holocarboxylase (biotin covalent bound to Lys residue of apoC) + H+  (cytosol)
   Genes: Aliivibrio_sp._A16_bc60__testmultiplegenomes.RAST.CDS.470

8. biotin-carboxyl-carrier-protein:carbon-dioxide ligase (ADP-forming) (BTNCLi)
   Holocarboxylase (biotin covalent bound to Lys residue of apoC) + ATP + Bicarbonate => ADP + Carboxybiotin-carboxyl-carrier protein + H+ + phosphate  (cytosol)
   Genes: Aliivibrio_sp._A16_bc60__testmultiplegenomes.RAST.CDS.421 and Aliivibrio_sp._A16_bc60__testmultiplegenomes.RAST.CDS.420 and Aliivibrio_sp._A16_bc60__testmultiplegenomes.RAST.CDS.470

Genes: Aliivibrio_sp._A16_bc60__testmultiplegenomes.RAST.CDS.4104, Aliivibrio_sp._A16_bc60__testmultiplegenomes.RAST.CDS.4102, Aliivibrio_sp._A16_bc60__testmultiplegenomes.RAST.CDS.470, Aliivibrio_sp._A16_bc60__testmultiplegenomes.RAST.CDS.2845, Aliivibrio_sp._A16_bc60__testmultiplegenomes.RAST.CDS.421, Aliivibrio_sp._A16_bc60__testmultiplegenomes.RAST.CDS.420, Aliivibrio_sp._A16_bc60__testmultiplegenomes.RAST.CDS.4100